One subsystem of AGORA2 Acinetobacter baumannii MDR TJ, a genome-scale metabolic model of Acinetobacter baumannii MDR TJ, version 2.01: 25 reactions and 37 genes.

- Ethanol + NAD+ <-> Acetaldehyde + H+ + NADH in the cytosol. alcohol dehydrogenase (ethanol) (EC 1.1.1.1, 1.1.1.71), encoded by ABTJ_RS03660 or ABTJ_RS09010 or ABTJ_RS07370 or ABTJ_RS00225 or ABTJ_RS05485 or ABTJ_RS07120.
- Acetaldehyde + H2O + NAD+ -> Acetate + 2 H+ + NADH in the cytosol. Aldehyde Dehydrogenase (Acetaldehyde, NAD) (EC 1.2.1.3, 1.2.1.5), encoded by ABTJ_RS08715 or ABTJ_RS06580 or ABTJ_RS05430 or ABTJ_RS16430 or ABTJ_RS14085 or ABTJ_RS11550 or ABTJ_RS07105 or ABTJ_RS05195.
- Acetate + ATP + CoA -> Acetyl-CoA + AMP + Diphosphate in the cytosol. Acetyl Coenzyme A Synthetase (EC 6.2.1.1), encoded by ABTJ_RS00870.
- S-Acetyldihydrolipoamide + CoA <-> Acetyl-CoA + dihydrolipoamide in the cytosol. pyruvate dehydrogenase (dihydrolipoamide) reversible (EC 2.3.1.12), encoded by ABTJ_RS00765 or ABTJ_RS09705.
- dihydrolipoamide + NAD+ -> H+ + lipoamide + NADH in the cytosol. pyruvate dehydrogenase (dihydrolipoamide dehydrogenase) (EC 1.8.1.4), encoded by ABTJ_RS02560 or ABTJ_RS03745 or ABTJ_RS09700.
- Acetaldehyde + Thiamine diphosphate <-> Hydroxy ethyl Thiamin diphosphate in the cytosol. Thiamin diphosphate carboxylase, encoded by ABTJ_RS05205.
- D-Glyceraldehyde + H2O + NAD+ -> D-glycerate + 2 H+ + NADH in the cytosol. aldehyde dehydrogenase D glyceraldehyde NAD, encoded by ABTJ_RS16430 or ABTJ_RS05430 or ABTJ_RS07105 or ABTJ_RS05195 or ABTJ_RS14085 or ABTJ_RS11550 or ABTJ_RS08715 or ABTJ_RS06580.
- D-Glycerate 2-phosphate <-> H2O + Phosphoenolpyruvate in the cytosol. Enolase (EC 4.2.1.11), encoded by 889738.3.1908_3.peg.
- ADP + H+ + Phosphoenolpyruvate -> ATP + Pyruvate in the cytosol. Pyruvate Kinase (EC 2.7.1.40), no gene assigned.
- L-lactate + NAD+ <-> H+ + NADH + Pyruvate in the cytosol. L-Lactate Dehydrogenase (EC 1.1.1.27), encoded by ABTJ_RS18475.
- ATP + H2O + Pyruvate -> AMP + 2 H+ + Phosphoenolpyruvate + phosphate in the cytosol. phosphoenolpyruvate synthase (EC 2.7.9.2), encoded by ABTJ_RS06785.
- ATP + D-Fructose 1-phosphate -> ADP + D-Fructose 1,6-bisphosphate + H+ in the cytosol. fructose-1-phosphate kinase (EC 2.7.1.56), encoded by ABTJ_RS08105 and unknown gene.
- D-Fructose 1,6-bisphosphate <-> Dihydroxyacetone phosphate + Glyceraldehyde 3-phosphate in the cytosol. Fructose-Bisphosphate Aldolase (EC 4.1.2.13), encoded by 889738.3.2328_5.peg.
- Dihydroxyacetone phosphate <-> Glyceraldehyde 3-phosphate in the cytosol. Triose-Phosphate Isomerase (EC 5.3.1.1), encoded by 889738.3.3621_45.peg.
- Glyceraldehyde 3-phosphate + NAD+ + phosphate <-> 3-Phospho-D-glyceroyl phosphate + H+ + NADH in the cytosol. Glyceraldehyde-3-Phosphate Dehydrogenase (EC 1.2.1.12, 1.2.1.59), encoded by 889738.3.2764_11.peg or 889738.3.3466_13.peg.
- Glyceraldehyde 3-phosphate + NADP+ + phosphate <-> 3-Phospho-D-glyceroyl phosphate + H+ + NADPH in the cytosol. D-Glyceraldehyde-3-phosphate:NADP+ oxidoreductase(phosphorylating) (EC 1.2.1.13, 1.2.1.59), encoded by 889738.3.1161_15.peg or 889738.3.3466_13.peg.
- 3-Phospho-D-glycerate + ATP <-> 3-Phospho-D-glyceroyl phosphate + ADP in the cytosol. Phosphoglycerate Kinase (EC 2.7.2.3), encoded by 889738.3.2330_30.peg.
- D-Fructose 1,6-bisphosphate + H2O -> D-Fructose 6-phosphate + phosphate in the cytosol. Fructose-Bisphosphatase (EC 3.1.3.11), encoded by 889738.3.1100_8.peg.
- beta-D-glucose 6-phosphate <-> D-Fructose 6-phosphate in the cytosol. beta-D-Glucose 6-phosphate ketol-isomerase (EC 5.3.1.9), encoded by ABTJ_RS18500.
- D-Glucose 6-phosphate <-> D-Fructose 6-phosphate in the cytosol. Glucose-6-Phosphate Isomerase (EC 5.3.1.9), encoded by 889738.3.160_27.peg.
- GTP + Oxaloacetate -> CO2 + GDP + Phosphoenolpyruvate in the cytosol. Phosphoenolpyruvate Carboxykinase (GTP) (EC 4.1.1.32), encoded by 889738.3.1023_21.peg.
- ATP + D-Tagatose 6-phosphate -> ADP + H+ + D-Tagatose 1,6-biphosphate in the cytosol. Phosphofructokinase (EC 2.7.1.11), encoded by ABTJ_RS08105 and unknown gene.
- D-Glycerate 2-phosphate <-> 3-Phospho-D-glycerate in the cytosol. Phosphoglycerate Mutase (EC 5.4.2.1, 5.4.2.11, 5.4.2.12), encoded by 889738.3.3712_34.peg.
- D-Glucose 1-phosphate <-> D-Glucose 6-phosphate in the cytosol. Phosphoglucomutase (EC 5.4.2.2, 5.4.2.5, 5.4.2.8), encoded by ABTJ_RS14445.
- D-Glucose 6-phosphate <-> beta-D-glucose 6-phosphate in the cytosol. alpha-D-Glucose 6-phosphate ketol-isomerase (EC 5.3.1.9), encoded by ABTJ_RS18500.

Genes: ABTJ_RS00870, ABTJ_RS03660, ABTJ_RS09010, ABTJ_RS07370, ABTJ_RS00225, ABTJ_RS05485, ABTJ_RS07120, ABTJ_RS08715, ABTJ_RS06580, ABTJ_RS05430, ABTJ_RS16430, ABTJ_RS14085, ABTJ_RS11550, ABTJ_RS07105, ABTJ_RS05195, 889738.3.1908_3.peg, 889738.3.2328_5.peg, 889738.3.1100_8.peg, ABTJ_RS08105, ABTJ_RS18500, 889738.3.2764_11.peg, 889738.3.3466_13.peg, 889738.3.1161_15.peg, ABTJ_RS18475, ABTJ_RS00765, ABTJ_RS09705, ABTJ_RS02560, ABTJ_RS03745, ABTJ_RS09700, 889738.3.1023_21.peg, 889738.3.160_27.peg, 889738.3.2330_30.peg, 889738.3.3712_34.peg, ABTJ_RS14445, ABTJ_RS06785, ABTJ_RS05205, 889738.3.3621_45.peg

Subsystem: Glycolysis/gluconeogenesis